One subsystem of Robinsoniella_peoriensis_WT_SEED_model (LuisSoares/MMinte), a genome-scale metabolic model of Robinsoniella peoriensis: 3 reactions and 2 genes.
The model file names no subsystems; reactions are grouped by the subsystem or pathway that their identifiers have in BiGG, VMH, KEGG or MetaCyc, so a group may be only a fragment of its pathway.

reaction | equation | compartment | EC | gene rule | PMID
trans-2-Methyl-5-isopropylhexa-2,5-dienal dehydrogenase | H2O + NAD + trans-2-Methyl-5-isopropylhexa-2,5-dienal ⇌ NADH + 2 H+ + trans-2-Methyl-5-isopropylhexa-2,5-dienoic acid | cytosol_0 | 1.2.1.- | fig|180332.3.peg.4947 | -
cis-2-Methyl-5-isopropylhexa-2,5-dienal dehydrogenase | H2O + NAD + cis-2-Methyl-5-isopropylhexa-2,5-dienal ⇌ NADH + 2 H+ + cis-2-Methyl-5-isopropylhexa-2,5-dienoic acid | cytosol_0 | 1.2.1.- | fig|180332.3.peg.4947 | -
rxn04238 | H2O + 4-Isopropenyl-2-oxy-cyclohexanecarboxyl-CoA ⇌ H+ + 3-Isopropenylpimelyl-CoA | cytosol_0 | 3.7.1.- | fig|180332.3.peg.4311 | -

Genes: fig|180332.3.peg.4947, fig|180332.3.peg.4311

Subsystem: Limonene and pinene degradation